Reactions with no subsystem in Brevundimonas subvibrioides (strain ATCC 15264 / DSM 4735 / LMG 14903 / NBRC 16000 / CB 81) (part 5 of 5)
Subsystem of Path2Models BMID000000140284, a genome-scale metabolic model of Brevundimonas subvibrioides (strain ATCC 15264 / DSM 4735 / LMG 14903 / NBRC 16000 / CB 81). It holds 689 reactions and 503 genes.

reaction | equation | compartment | EC | gene rule | PMID
MNXR63987_i | H2O + dADP + an oxidized NrdH glutaredoxin-like protein <-> ADP + a reduced NrdH glutaredoxin-like protein | intracellular | 1.17.4.- | - | -
MNXR22864_i | H2O + formyl-isoglutamine <-> formate + L-isoglutamine | intracellular | - | - | -
Formyl-L-methionyl peptide amidohydrolase | H2O + formyl-L-methionyl peptide <-> H(+) + formate + methionyl peptide | intracellular | 3.5.1.88 | MetaCyc_GHJJ_869_MONOMER | -
glycinamide ribonucleotide transformylase | H(+) + N(2)-formyl-N(1)-(5-phospho-D-ribosyl)glycinamide(2-) + ADP + phosphate <-> ATP + formate + N(1)-(5-phospho-D-ribosyl)glycinamide(1-) | intracellular | 2.1.2.- | MetaCyc_GHJJ_2250_MONOMER | -
MNXR57496_i | H(+) + ascorbate + L-dehydroascorbate <-> 2 Ascorbate radical | intracellular | 1.11.1.11 | - | -
MNXR56782_i | 2 H2O + 2 Ascorbate radical <-> 2 H(+) + 2 ascorbate + hydrogen peroxide | intracellular | 1.11.1.11 | - | -
MNXR22154_i | H(+) + 2 ascorbate + hydrogen peroxide <-> ascorbate + 2 H2O + L-dehydroascorbate | intracellular | 1.11.1.11 | - | -
MNXR22392_i | H(+) + H2O + L-dehydroascorbate <-> dehydroascorbate (bicyclic form) | intracellular | - | - | -
MNXR22391_i | H(+) + 2,3-diketogulonate <-> dehydroascorbate (bicyclic form) | intracellular | - | - | -
MNXR22393_i | 3 H(+) + L-threonate + oxalate(2-) <-> hydrogen peroxide + dehydroascorbate (bicyclic form) | intracellular | - | - | -
MNXR22397_i | 3 H(+) + cyclic-2,3-O-oxalyl-L-threonate <-> dehydroascorbate (bicyclic form) | intracellular | - | - | -
MNXR23192_i | H(+) + HSO(3)(-) <-> HSO(3)(-) | intracellular | - | - | -
MNXR61965_i | keto-D-fructuronate <-> D-glucuronate | intracellular | 5.3.1.12 | MetaCyc_GHJJ_1701_MONOMER | -
citrate hydroxymutase | isocitrate(3-) <-> citrate | intracellular | 4.2.1.3 | Bresu_0661 | -
3-isopropylmalate dehydratase | (2S)-2-isopropylmalate(2-) <-> (2R,3S)-3-isopropylmalate(2-) | intracellular | 4.2.1.33 | Bresu_3088 or Bresu_3087 or MetaCyc_GHJJ_3144_MONOMER or MetaCyc_GHJJ_3145_MONOMER | -
MNXR62354_i | H(+) + N-acetylmuramoyl-L-alanyl-D-glutamyl-L-lysyl-D-alanine-diphosphoundecaprenyl-N-acetylglucosamine + UDP <-> N-acetylmuramoyl-L-alanyl-γ-D-glutamyl-L-lysyl- D-alanyl-diphosphoundecaprenol + UDP-N-acetyl-alpha-D-glucosamine(2-) | intracellular | 2.4.1.227 | MetaCyc_GHJJ_2824_MONOMER | -
MNXR37391_i | ditrans,octacis-undecaprenyl phosphate + UDP-N-acetylmuramoyl-L-alanyl-γ-D-glutamyl-L-lysyl-D-alanine <-> N-acetylmuramoyl-L-alanyl-γ-D-glutamyl-L-lysyl- D-alanyl-diphosphoundecaprenol + UMP(2-) | intracellular | 2.7.8.13 | MetaCyc_GHJJ_2827_MONOMER | -
MNXR36198_i | UDP-N-acetylmuramoyl-L-alanyl-gamma-D-glutamyl-L-lysyl-D-alanyl-D-alanine(3-) + ditrans,octacis-undecaprenyl phosphate <-> undecaprenyldiphosphonato-N-acetylmuramoyl-L-alanyl-D-gamma-glutamyl-L-lysyl-D-alanyl-D-alanine + UMP(2-) | intracellular | 2.7.8.13 | MetaCyc_GHJJ_2827_MONOMER | -
MNXR62269_i | UDP-N-acetylmuramoyl-L-alanyl-D-glutamyl-6-carboxy-L-lysyl-D-alanyl-D-alanine + trans,octacis-decaprenyl phosphate <-> N-acetylmuramoyl-pentapeptide-diphospho-decaprenol + UMP(2-) | intracellular | 2.7.8.- | MetaCyc_GHJJ_2827_MONOMER | -
MNXR62270_i | H(+) + N-acetylglucosamine--N-acetylmuramyl-(pentapeptide) pyrophosphoryl-decaprenol + UDP <-> N-acetylmuramoyl-pentapeptide-diphospho-decaprenol + UDP-N-acetyl-alpha-D-glucosamine(2-) | intracellular | 2.4.1.227 | MetaCyc_GHJJ_2824_MONOMER | -
MNXR37458_i | UDP-D-glucose(2-) + ditrans,octacis-undecaprenyl phosphate <-> α-D-glucopyranosyl-diphosphoundecaprenol + UMP(2-) | intracellular | 2.7.8.31 | MetaCyc_GHJJ_2500_MONOMER | -
MNXR62226_i | glycolaldehyde + 2-amino-6-(hydroxymethyl)-7,8-dihydropteridin-4-ol <-> 7,8-dihydromonapterin | intracellular | 4.1.2.25 | MetaCyc_GHJJ_931_MONOMER or MetaCyc_GHJJ_2143_MONOMER | -
MNXR5507_i | H2O + cytidine <-> aldehydo-D-ribose + cytosine | intracellular | 3.2.2.- | - | -
MNXR24255_i | beta-D-ribose <-> aldehydo-D-ribose | intracellular | - | - | -
MNXR20774_i | D-ribulose <-> aldehydo-D-ribose | intracellular | 5.3.1.20 | MetaCyc_GHJJ_3223_MONOMER | -
MNXR22786_i | H(+) + ribose-1-arsenate + dihydrolipoate <-> lipoate + aldehydo-D-ribose + arsenite(1-) | intracellular | - | MetaCyc_GHJJ_899_MONOMER | -
MNXR6175_i | H2O + uridine <-> uracil + aldehydo-D-ribose | intracellular | 3.2.2.3 | - | -
MNXR24190_i | a 3' half-tRNA molecule with a hydroxyl on its 5' end <-> a ligated tRNA | intracellular | 6.5.1.- | MetaCyc_GHJJ_533_MONOMER | -
MNXR24228_i | GlcNAc-1,6-anhMurNAc-L-Ala-γ-D-Glu-DAP-D-Ala + H2O <-> N-acetyl-β-D-glucosamine(anhydrous)-N-acetylmuramate + L-alanyl-gamma-D-glutamyl-meso-diaminopimelate-D-alanine | intracellular | 3.5.1.28 | MetaCyc_GHJJ_2836_MONOMER | -
MNXR19964_i | N(6)-acetyl-L-lysine zwitterion + a deacetylated histone <-> an acetylated histone | intracellular | 3.5.1.98 | MetaCyc_GHJJ_3064_MONOMER | -
MNXR37313_i | beta-D-glucose 1-phosphate(2-) <-> alpha-D-glucose 1-phosphate(2-) | intracellular | - | - | -
D-Glucose-1-phosphate phosphohydrolase | H2O + alpha-D-glucose 1-phosphate(2-) <-> D-glucopyranose + phosphate | intracellular | 3.1.3.10 | - | -
MNXR62565_i | starch + H2O <-> D-glucopyranose + linear maltodextrin + beta-maltose | intracellular | 3.2.1.- | MetaCyc_GHJJ_1696_MONOMER or MetaCyc_GHJJ_2954_MONOMER or MetaCyc_GHJJ_2955_MONOMER or MetaCyc_GHJJ_3140_MONOMER | -
MNXR63227_i | H2O + glycogen <-> linear maltodextrin | intracellular | 3.2.1.68 | - | -
MNXR61837_i | linear maltodextrin <-> a maltooligosyl-trehalose | intracellular | 5.4.99.15 | - | -
MNXR61690_i | alpha,alpha-trehalose + linear maltodextrin <-> a maltooligosyl-trehalose | intracellular | 3.2.1.141 | MetaCyc_GHJJ_1696_MONOMER or MetaCyc_GHJJ_2954_MONOMER or MetaCyc_GHJJ_2955_MONOMER or MetaCyc_GHJJ_3140_MONOMER | -
MNXR39720_i | H2O + alpha-maltotriose <-> beta-maltose + alpha-D-glucose | intracellular | 3.2.1.20 | - | -
MNXR39730_i | beta-D-glucose + alpha-maltotetraose <-> alpha-maltotriose + beta-maltose | intracellular | 2.4.1.25 | - | -
MNXR61672_i | starch + H2O <-> glucose + beta-maltose | intracellular | 3.2.1.1 | MetaCyc_GHJJ_1696_MONOMER or MetaCyc_GHJJ_2954_MONOMER or MetaCyc_GHJJ_2955_MONOMER or MetaCyc_GHJJ_3140_MONOMER | -
MNXR39737_i | alpha-maltotriose + alpha-D-glucose 1-phosphate(2-) <-> alpha-maltotetraose + phosphate | intracellular | 2.4.1.1 | - | -
MNXR63884_i | H2O + limit dextrin <-> alpha-maltotetraose + a debranched limit dextrin | intracellular | 3.2.1.33 | MetaCyc_GHJJ_2736_MONOMER | -
MNXR19762_i | beta-D-glucose + a debranched limit dextrin <-> a limit dextrin with short branches + H2O | intracellular | 3.2.1.33 | MetaCyc_GHJJ_2736_MONOMER | -
MNXR63669_i | limit dextrin <-> a limit dextrin with short branches | intracellular | 2.4.1.25 | - | -
MNXR37839_i | alpha-D-glucose 1-phosphate(2-) <-> a debranched limit dextrin + phosphate | intracellular | 2.4.1.1 | - | -
MNXR23576_i | H2O + a debranched limit dextrin <-> beta-D-glucose | intracellular | 3.2.1.3 | MetaCyc_GHJJ_2959_MONOMER | -
MNXR19760_i | H2O + glycogen <-> beta-D-glucose + glycogen | intracellular | 3.2.1.3 | MetaCyc_GHJJ_2959_MONOMER | -
MNXR61973_i | limit dextrin + alpha-D-glucose 1-phosphate(2-) <-> glycogen + phosphate | intracellular | 2.4.1.1 | - | -
MNXR61734_i | H2O + alpha-D-glucose <-> alpha-maltohexaose + alpha-D-glucose | intracellular | 3.2.1.1, 3.2.1.98 | MetaCyc_GHJJ_1696_MONOMER or MetaCyc_GHJJ_2954_MONOMER or MetaCyc_GHJJ_2955_MONOMER or MetaCyc_GHJJ_3140_MONOMER | -
MNXR61869_i | H2O + alpha-D-glucose <-> alpha-maltopentaose + alpha-D-glucose | intracellular | 3.2.1.1 | MetaCyc_GHJJ_1696_MONOMER or MetaCyc_GHJJ_2954_MONOMER or MetaCyc_GHJJ_2955_MONOMER or MetaCyc_GHJJ_3140_MONOMER | -
MNXR14470_i | H2O + nigerose <-> 2 alpha-D-glucose | intracellular | 3.2.1.-, 3.2.1.20, 3.2.1.3 | MetaCyc_GHJJ_59_MONOMER or MetaCyc_GHJJ_1784_MONOMER or MetaCyc_GHJJ_2111_MONOMER or MetaCyc_GHJJ_2432_MONOMER or MetaCyc_GHJJ_2907_MONOMER or MetaCyc_GHJJ_2912_MONOMER or MetaCyc_GHJJ_2913_MONOMER or MetaCyc_GHJJ_2915_MONOMER or MetaCyc_GHJJ_2925_MONOMER or MetaCyc_GHJJ_2957_MONOMER or MetaCyc_GHJJ_2985_MONOMER or MetaCyc_GHJJ_2991_MONOMER or MetaCyc_GHJJ_2994_MONOMER or MetaCyc_GHJJ_3043_MONOMER or MetaCyc_GHJJ_3138_MONOMER | -
MNXR8754_i | beta-D-galactose <-> alpha-D-galactose | intracellular | 5.1.3.3, 5.1.3.- | MetaCyc_GHJJ_3003_MONOMER | -
MNXR20373_i | H(+) + alpha-D-galactose 1-phosphate(2-) + ADP <-> ATP + alpha-D-galactose | intracellular | 2.7.1.6 | MetaCyc_GHJJ_1863_MONOMER | -
MNXR20038_i | a protein with correct disulfide bonds <-> a protein with incorrect disulfide bonds | intracellular | 5.3.4.1 | MetaCyc_GHJJ_2741_MONOMER | -
MNXR62606_i | H2O + Asn-tRNA(Asn) <-> 2 H(+) + L-asparagine zwitterion + tRNA(Asn) | intracellular | 3.1.1.29 | MetaCyc_GHJJ_2707_MONOMER | -
MNXR61873_i | H2O + N-substituted aminoacyl-tRNA <-> an N-substituted amino acid + polynucleotide | intracellular | 3.1.1.29 | MetaCyc_GHJJ_2707_MONOMER | -
L-Leucyl-tRNA:protein leucyltransferase | Leu-tRNA(Leu) + protein polypeptide chain <-> L-leucyl-protein + polynucleotide | intracellular | 2.3.2.6 | MetaCyc_GHJJ_2236_MONOMER | -
MNXR61838_i | ATP + double-stranded DNA <-> a negatively supercoiled DNA + ADP + phosphate | intracellular | 5.99.1.3 | MetaCyc_GHJJ_6_MONOMER or MetaCyc_GHJJ_1890_MONOMER or MetaCyc_GHJJ_2009_MONOMER or MetaCyc_GHJJ_2668_MONOMER | -
MNXR20040_i | a negatively supercoiled DNA <-> a relaxed DNA | intracellular | 5.99.1.2 | MetaCyc_GHJJ_1854_MONOMER or MetaCyc_GHJJ_2778_MONOMER | -
D-glycero-beta-D-manno-heptose-7-phosphate aldose-ketose-isomerase | sedoheptulose 7-phosphate(2-) <-> D-glycero-D-manno-heptose 7-phosphate | intracellular | 5.3.1.28 | - | -
MNXR58824_i | H(+) + D-glycero-beta-D-manno-heptose 1,7-bisphosphate + ADP <-> D-glycero-D-manno-heptose 7-phosphate + ATP | intracellular | 2.7.1.167 | MetaCyc_GHJJ_1955_MONOMER | -
MNXR62348_i | a peptidoglycan dimer (meso-diaminopimelate containing) + 2 H2O <-> a peptidoglycan with D,D cross-links (meso-diaminopimelate containing) + 2 D-alanine zwitterion + Undecaprenyl diphosphate | intracellular | 3.4.16.4 | MetaCyc_GHJJ_1474_MONOMER or MetaCyc_GHJJ_2543_MONOMER | -
MNXR62278_i | H(+) + a peptidoglycan with D,D cross-link (S. aureus) + 4 D-alanine zwitterion + Undecaprenyl diphosphate <-> 2 a peptidoglycan dimer (S. aureus) + 3 H2O | intracellular | 3.4.16.4 | MetaCyc_GHJJ_1474_MONOMER or MetaCyc_GHJJ_2543_MONOMER | -
MNXR62347_i | H(+) + a peptidoglycan dimer (S. aureus) + Undecaprenyl diphosphate <-> 2 undecaprenyldiphospho-N-acetyl-(N-acetylglucosaminyl)muramoyl-L-alanyl-D-isoglutaminyl-(glycyl)5-L-lysyl-D-alanyl-D-alanine | intracellular | 2.4.1.129 | MetaCyc_GHJJ_564_MONOMER or MetaCyc_GHJJ_2329_MONOMER or MetaCyc_GHJJ_2830_MONOMER | -
MNXR19851_i | D-alanine zwitterion + a N-acetylglucosamine--N-acetylmuramyl-(tetrapeptide) pyrophosphoryl-undecaprenol <-> a lipid II + H2O | intracellular | 3.4.16.4 | MetaCyc_GHJJ_1474_MONOMER or MetaCyc_GHJJ_2543_MONOMER | -
MNXR62358_i | H(+) + a peptidoglycan with D,D cross-link (E. faecium) + 4 D-alanine zwitterion + Undecaprenyl diphosphate <-> 2 a peptidoglycan dimer (E. faeciums) + 3 H2O | intracellular | 3.4.16.4 | MetaCyc_GHJJ_1474_MONOMER or MetaCyc_GHJJ_2543_MONOMER | -
MNXR62357_i | H(+) + a peptidoglycan dimer (E. faeciums) + Undecaprenyl diphosphate <-> 2 N-acetylmuramoyl-L-alanyl-D-isoglutaminyl-N-(β-D-asparaginyl)-L-lysyl-D-alanyl-D-alanine-diphosphoundecaprenyl-N-acetylglucosamine | intracellular | 2.4.1.129 | MetaCyc_GHJJ_564_MONOMER or MetaCyc_GHJJ_2329_MONOMER or MetaCyc_GHJJ_2830_MONOMER | -
MNXR21182_i | 4 H2O + 2 a peptidoglycan dimer (mycobacteria) <-> H(+) + a peptidoglycan with D,D cross-links (mycobacteria) + 4 D-alanine zwitterion + ω, mono-trans,octa-cis-decaprenyl diphosphate | intracellular | - | MetaCyc_GHJJ_564_MONOMER | -
MNXR21372_i | H(+) + ω, mono-trans,octa-cis-decaprenyl diphosphate + a peptidoglycan dimer (mycobacteria) <-> 2 N-acetylglucosamine--N-acetylmuramyl-(pentapeptide) pyrophosphoryl-decaprenol | intracellular | 2.4.1.- | MetaCyc_GHJJ_564_MONOMER | -
MNXR21181_i | 4 H2O + 2 a peptidoglycan dimer (mycobacteria) <-> H(+) + a peptidoglycan with L,D cross-links (mycobacteria) + 4 D-alanine zwitterion + ω, mono-trans,octa-cis-decaprenyl diphosphate | intracellular | - | - | -
MNXR61525_i | undecaprenyldiphosphonato-N-acetyl-(N-acetylglucosaminyl)muramoyl-L-alanyl-gamma-D-glutamyl-L-lysyl-D-alanyl-D-alanine + peptidoglycan <-> peptidoglycan + Undecaprenyl diphosphate | intracellular | 2.4.1.129 | MetaCyc_GHJJ_564_MONOMER or MetaCyc_GHJJ_2329_MONOMER or MetaCyc_GHJJ_2830_MONOMER | -
MNXR62355_i | H(+) + a peptidoglycan dimer (tetrapeptide) + Undecaprenyl diphosphate <-> 2 N-acetylmuramoyl-L-alanyl-D-isoglutaminyl-N-(β-D-asparaginyl)-L-lysyl-D-alanine-diphosphoundecaprenyl-N-acetylglucosamine | intracellular | 2.4.1.129 | MetaCyc_GHJJ_564_MONOMER or MetaCyc_GHJJ_2329_MONOMER or MetaCyc_GHJJ_2830_MONOMER | -
MNXR63920_i | H(+) + a peptidoglycan dimer (meso-diaminopimelate containing) + Undecaprenyl diphosphate <-> 2 N-acetylmuramoyl-L-alanyl-D-glutamyl-meso-2,6-diaminopimelyl-D-alanyl-D-alanine-diphosphoundecaprenyl-N-acetylglucosamine | intracellular | 2.4.1.129 | MetaCyc_GHJJ_1036_MONOMER or MetaCyc_GHJJ_564_MONOMER or MetaCyc_GHJJ_2329_MONOMER or MetaCyc_GHJJ_2830_MONOMER | -
MNXR23441_i | 6 H(+) + 5-hydroxy-6-methylpyridine-3,4-dicarboxylate <-> 5-formyl-3-hydroxy-2-methylpyidine-4-carboxylate + H2O | intracellular | - | - | -
MNXR23442_i | H(+) + 4-pyridoxate <-> 5-formyl-3-hydroxy-2-methylpyidine-4-carboxylate | intracellular | - | - | -
MNXR61729_i | H2O + a plant arabinogalactan type I <-> a galactotetraose | intracellular | 3.2.1.89 | MetaCyc_GHJJ_2113_MONOMER | -
MNXR62032_i | (S)-methylmalonyl-CoA <-> (R)-methylmalonyl-CoA | intracellular | 5.1.99.1 | MetaCyc_GHJJ_1987_MONOMER | -
MNXR61929_i | cyclobutadipyrimidine <-> DNA-Adjacent-Pyrimidines | intracellular | 4.1.99.3 | MetaCyc_GHJJ_1952_MONOMER | -
MNXR19790_i | lichenan + H2O <-> a short glucan | intracellular | 3.2.1.73 | MetaCyc_GHJJ_1785_MONOMER | -
MNXR22480_i | H2O + a long-linear glucan <-> a short glucan | intracellular | 3.2.1.1 | MetaCyc_GHJJ_1696_MONOMER or MetaCyc_GHJJ_2954_MONOMER or MetaCyc_GHJJ_2955_MONOMER or MetaCyc_GHJJ_3140_MONOMER | -
MNXR2850_i | D-galacturonate <-> D-tagaturonate | intracellular | 5.3.1.12 | MetaCyc_GHJJ_1701_MONOMER | -
MNXR24324_i | AMP + RNase II substrate with no poly-A tail <-> RNase II poly-A substrate mRNA | intracellular | 3.1.13.1 | MetaCyc_GHJJ_79_MONOMER or MetaCyc_GHJJ_3311_MONOMER or MetaCyc_GHJJ_1623_MONOMER | -
MNXR20884_i | H(+) + 2-oxo-2H-pyran-4,6-dicarboxylate + Cl(-) <-> 6-chloro-2-hydroxy-4-carboxymuconate-6-semialdehyde | intracellular | - | - | -
MNXR61727_i | H2O + a (1→4)-β-D-xylan <-> xylotetraose | intracellular | 3.2.1.8 | MetaCyc_GHJJ_1221_MONOMER | -
MNXR61705_i | H2O + xylotetraose <-> beta-D-xylose | intracellular | 3.2.1.37 | - | -
MNXR20792_i | (S)-4,5-dihydroxypentane-2,3-dione <-> (2S,4S)-2-methyl-2,4-dihydroxydihydrofuran-3-one | intracellular | - | - | -
MNXR20794_i | H2O + (2S,4S)-2-methyl-2,4-dihydroxydihydrofuran-3-one <-> (2S,4S)-2-methyl-2,3,3,4-tetrahydroxytetrahydrofuran | intracellular | - | - | -
MNXR62124_i | (S)-4,5-dihydroxypentane-2,3-dione <-> (2R,4S)-2-methyl-2,4-dihydroxydihydrofuran-3-one | intracellular | - | - | -
MNXR62125_i | H2O + (2R,4S)-2-methyl-2,4-dihydroxydihydrofuran-3-one <-> (2R,4S)-2-methyltetrahydrofuran-2,3,3,4-tetrol | intracellular | - | - | -
MNXR63002_i | 2-Hydroxy-2,4-pentadienoate <-> (3Z)-2-oxopent-3-enoate | intracellular | - | - | -
MNXR22398_i | 2,3-diketogulonate <-> 2-carboxy-L-xylonolactone | intracellular | - | - | -
MNXR22399_i | H2O + 2-carboxy-L-xylonolactone <-> H(+) + 2-carboxy-L-threo-pentonate | intracellular | - | - | -
MNXR22400_i | cyclic- 3,4-O-oxalyl-L-threonate <-> cyclic-2,3-O-oxalyl-L-threonate | intracellular | - | - | -
MNXR49336_i | peptidylproline (ω = 180) <-> peptidylproline (ω = 0) | intracellular | 5.2.1.8 | MetaCyc_GHJJ_23_MONOMER or MetaCyc_GHJJ_464_MONOMER or MetaCyc_GHJJ_959_MONOMER or MetaCyc_GHJJ_1347_MONOMER or MetaCyc_GHJJ_1348_MONOMER or MetaCyc_GHJJ_1517_MONOMER or MetaCyc_GHJJ_1649_MONOMER or MetaCyc_GHJJ_1898_MONOMER or MetaCyc_GHJJ_2169_MONOMER or MetaCyc_GHJJ_2183_MONOMER or MetaCyc_GHJJ_2623_MONOMER | -
D-arabinose-5-phosphate aldose-ketose-isomerase | D-arabinose 5-phosphate <-> D-ribulose 5-phosphate(2-) | intracellular | 5.3.1.13 | MetaCyc_GHJJ_765_MONOMER | -
MNXR24217_i | a peptidoglycan polymer <-> a peptidoglycan polymer with GlcNAc end + a peptidoglycan polymer with 1,6-anhydromuropeptide end | intracellular | 3.2.1.- | MetaCyc_GHJJ_1706_MONOMER | -
MNXR24138_i | a DNA containing a apyrimidinic site <-> a damaged DNA pyrimidine | intracellular | 4.2.99.18 | MetaCyc_GHJJ_423_MONOMER | -
MNXR20037_i | a cis-Δ3-decenoyl-[acp] <-> a trans-Δ2-decenoyl-[acp] | intracellular | 5.3.3.14 | - | -
MNXR20028_i | a 3'-terminal unsaturated sugar + a 5'-phosphopolynucleotide <-> a DNA containing abasic site | intracellular | 4.2.99.18 | MetaCyc_GHJJ_423_MONOMER | -
MNXR63871_i | ADP + single-stranded DNA + phosphate <-> a supercoiled duplex DNA + ATP | intracellular | - | MetaCyc_GHJJ_2197_MONOMER or MetaCyc_GHJJ_2642_MONOMER or MetaCyc_GHJJ_3068_MONOMER or MetaCyc_GHJJ_3355_MONOMER or MetaCyc_GHJJ_3370_MONOMER | -
MNXR20822_i | a (R)-3-hydroxycerotoyl-[acp] <-> a trans-hexacos-2-enoyl-[acp] + H2O | intracellular | 2.3.1.- | - | -
MNXR2316_i | (6R)-5,10-methenyltetrahydrofolate + ADP + phosphate <-> (6S)-5-formyltetrahydrofolate(2-) + ATP | intracellular | 6.3.3.2 | MetaCyc_GHJJ_1308_MONOMER | -
MNXR63873_i | single-stranded DNA <-> a short RNA Segment | intracellular | 2.7.7.- | MetaCyc_GHJJ_1021_MONOMER or MetaCyc_GHJJ_1255_MONOMER | -
MNXR20666_i | H2O + a protein-L-tyrosine phosphate <-> a [protein]-L-tyrosine + phosphate | intracellular | 3.1.3.48 | MetaCyc_GHJJ_656_MONOMER or MetaCyc_GHJJ_1880_MONOMER or MetaCyc_GHJJ_2416_MONOMER | -
MNXR24194_i | a DNA segment <-> a DNA segment in reverse orientation | intracellular | 5.99.1.- | MetaCyc_GHJJ_1251_MONOMER | -
Adenosine 3',5'-bisphosphate 3'-phosphohydrolase | H2O + adenosine 3',5'-bisphosphate <-> AMP + phosphate | intracellular | 3.1.3.7 | MetaCyc_GHJJ_1198_MONOMER | -
MNXR62102_i | ATP + cob(I)yrinate a,c-diamide <-> adenosylcob(III)yrinate a,c-diamide + triphosphate(4-) | intracellular | 2.5.1.17 | MetaCyc_GHJJ_31_MONOMER | -
MNXR24139_i | an AP(apurinic or apyrimidinic) site created by glycosylic bond cleavage <-> a damaged DNA (purine or pyrimidine) | intracellular | 3.2.2.23 | MetaCyc_GHJJ_12_MONOMER | -
MNXR20312_i | a protein with oxidized disulfide bonds <-> a protein with reduced sulfide groups | intracellular | - | MetaCyc_GHJJ_2227_MONOMER or MetaCyc_GHJJ_2739_MONOMER or MetaCyc_GHJJ_2740_MONOMER or MetaCyc_GHJJ_3269_MONOMER | -
MNXR19579_i | H(+) + a protein N-phospho-L-histidine + ADP <-> ATP + a [protein]-L-histidine | intracellular | 2.7.13.3 | MetaCyc_GHJJ_344_MONOMER or MetaCyc_GHJJ_516_MONOMER or MetaCyc_GHJJ_682_MONOMER or MetaCyc_GHJJ_1132_MONOMER or MetaCyc_GHJJ_3259_MONOMER | -
MNXR20475_i | H(+) + a kanamycin-3-phosphate + ADP <-> kanamycins + ATP | intracellular | 2.7.1.95 | MetaCyc_GHJJ_340_MONOMER or MetaCyc_GHJJ_3235_MONOMER | -
MNXR61477_i | H2O + an (S)-2-haloacid <-> (R)-2-hydroxyacid + halide | intracellular | 3.8.1.10, 3.8.1.2 | MetaCyc_GHJJ_1013_MONOMER | -
MNXR24134_i | selenophosphate + tRNA containing 5-methylaminomethyl-2-thiouridylate <-> tRNA containing 5-methylaminomethyl-2-selenouridine + unknown | intracellular | - | MetaCyc_GHJJ_999_MONOMER | -
MNXR24544_i | a (R)-3-hydroxylignoceroyl-[acp] <-> a trans-tetracos-2-enoyl-[acp] + H2O | intracellular | 2.3.1.- | - | -
MNXR24494_i | a (R)-3-hydroxyarachidoyl-[acp] <-> a trans-eicos-2-enoyl-[acp] + H2O | intracellular | 2.3.1.- | - | -
MNXR48354_i | a tRNA pseudouridine38-40 <-> a tRNA uridine38-40 | intracellular | 5.4.99.12 | MetaCyc_GHJJ_217_MONOMER or MetaCyc_GHJJ_3272_MONOMER | -
MNXR19655_i | DNA combined with exogenous DNA to form a recombinational junction <-> resolution of recombinational junction formation of two intact strands | intracellular | 3.1.22.4 | MetaCyc_GHJJ_1861_MONOMER or MetaCyc_GHJJ_3243_MONOMER | -
MNXR9565_i | H(+) + H2O + guanidine + (S)-1-pyrroline-5-carboxylate <-> H(+) + N(omega)-hydroxyarginine | intracellular | 1.14.11.34 | - | -
MNXR22021_i | H2O + salicyl-6-hydroxy-2-cyclohexene-on-oyl <-> H(+) + salicyl alcohol + 6-hydroxy-2-cyclohexen-one-carboxylate | intracellular | 3.1.1.1 | MetaCyc_GHJJ_1819_MONOMER or MetaCyc_GHJJ_2305_MONOMER or MetaCyc_GHJJ_2883_MONOMER or MetaCyc_GHJJ_3163_MONOMER | -
MNXR22022_i | H2O + benzyl-6-hydroxy-2-cyclohexene-on-oyl <-> H(+) + benzyl alcohol + 6-hydroxy-2-cyclohexen-one-carboxylate | intracellular | 3.1.1.1 | MetaCyc_GHJJ_1819_MONOMER or MetaCyc_GHJJ_2305_MONOMER or MetaCyc_GHJJ_2883_MONOMER or MetaCyc_GHJJ_3163_MONOMER | -
MNXR24087_i | H2O + a protein L-serine phosphate <-> a [protein]-L-serine + phosphate | intracellular | 3.1.3.- | MetaCyc_GHJJ_2179_MONOMER | -
MNXR63918_i | H2O + 3-trans,5-cis-tetradecadienoyl-CoA <-> H(+) + CoA + 3-trans,5-cis-tetradecadienoate | intracellular | 3.1.2.- | - | -
MNXR63919_i | 3-trans,5-cis-tetradecadienoyl-CoA <-> 2-trans,5-cis-tetradecadienoyl-CoA | intracellular | - | - | -
MNXR24269_i | H2O + 2-trans,5-cis-tetradecadienoyl-CoA <-> 3-hydroxy-5-cis-tetradecenoyl-CoA | intracellular | - | MetaCyc_GHJJ_1598_MONOMER or MetaCyc_GHJJ_1786_MONOMER or MetaCyc_GHJJ_1901_MONOMER or MetaCyc_GHJJ_2052_MONOMER or MetaCyc_GHJJ_2460_MONOMER or MetaCyc_GHJJ_2692_MONOMER or MetaCyc_GHJJ_3393_MONOMER | -
MNXR24435_i | trehalose-cis-keto-mono-mycolate + phosphate <-> 6-O-cis-keto-mycolyl-trehalose-6-phosphate + H2O | intracellular | 3.1.3.12 | MetaCyc_GHJJ_766_MONOMER | -
MNXR24256_i | beta-L-rhamnopyranose <-> alpha-L-rhamnopyranose | intracellular | 5.1.3.-, 5.1.3.n3 | MetaCyc_GHJJ_2916_MONOMER | -
MNXR24432_i | alpha,alpha'-trehalose 6-mycolate + phosphate <-> 6-O-mycolyl-trehalose-6-phosphate + H2O | intracellular | 3.1.3.12 | MetaCyc_GHJJ_766_MONOMER | -
MNXR24436_i | trehalose-trans-keto-mono-mycolate + phosphate <-> 6-O-trans-keto-mycolyl-trehalose-6-phosphate + H2O | intracellular | 3.1.3.12 | MetaCyc_GHJJ_766_MONOMER | -
MNXR24216_i | 3-methyladenine + a DNA containing a purinic site <-> a DNA with alkylated adenine + H2O | intracellular | 3.2.2.20 | MetaCyc_GHJJ_3089_MONOMER | -
MNXR24433_i | trehalose-cis-methoxy-mono-mycolate + phosphate <-> 6-O-cis-methoxy-mycolyl-trehalose-6-phosphate + H2O | intracellular | 3.1.3.12 | MetaCyc_GHJJ_766_MONOMER | -
MNXR24434_i | trehalose-trans-methoxy-mono-mycolate + phosphate <-> 6-O-trans-methoxy-mycolyl-trehalose-6-phosphate + H2O | intracellular | 3.1.3.12 | MetaCyc_GHJJ_766_MONOMER | -
MNXR22478_i | starch + H2O <-> a large-branched glucan | intracellular | 3.2.1.1 | MetaCyc_GHJJ_1696_MONOMER or MetaCyc_GHJJ_2954_MONOMER or MetaCyc_GHJJ_2955_MONOMER or MetaCyc_GHJJ_3140_MONOMER | -
beta-Lactamhydrolase | beta-lactam + H2O <-> a substituted β-amino acid | intracellular | 3.5.2.6 | MetaCyc_GHJJ_274_MONOMER or MetaCyc_GHJJ_281_MONOMER or MetaCyc_GHJJ_424_MONOMER or MetaCyc_GHJJ_451_MONOMER or MetaCyc_GHJJ_742_MONOMER or MetaCyc_GHJJ_1266_MONOMER or MetaCyc_GHJJ_1311_MONOMER or MetaCyc_GHJJ_1761_MONOMER or MetaCyc_GHJJ_2000_MONOMER or MetaCyc_GHJJ_2358_MONOMER or MetaCyc_GHJJ_3036_MONOMER or MetaCyc_GHJJ_3180_MONOMER or MetaCyc_GHJJ_2857_MONOMER | -
MNXR49662_i | cellodextrin <-> cellulose + H2O | intracellular | 3.2.1.4 | MetaCyc_GHJJ_59_MONOMER or MetaCyc_GHJJ_1784_MONOMER or MetaCyc_GHJJ_2111_MONOMER or MetaCyc_GHJJ_2432_MONOMER or MetaCyc_GHJJ_2907_MONOMER or MetaCyc_GHJJ_2912_MONOMER or MetaCyc_GHJJ_2913_MONOMER or MetaCyc_GHJJ_2915_MONOMER or MetaCyc_GHJJ_2925_MONOMER or MetaCyc_GHJJ_2957_MONOMER or MetaCyc_GHJJ_2985_MONOMER or MetaCyc_GHJJ_2991_MONOMER or MetaCyc_GHJJ_2994_MONOMER or MetaCyc_GHJJ_3043_MONOMER or MetaCyc_GHJJ_3054_MONOMER or MetaCyc_GHJJ_3138_MONOMER | -
RXN-14006 | S-methyl-5-thio-D-ribulose 1-phosphate(2-) <-> 1-methylthio-xylulose 5-phosphate: C6H11O7PS | intracellular | - | - | -
BIOMASS_REACTION | glycine + L-tyrosine zwitterion + L-aspartate(1-) + L-lysinium(1+) + L-threonine zwitterion + L-isoleucine zwitterion + L-leucine zwitterion + L-valine zwitterion + L-argininium(1+) + L-asparagine zwitterion + glutamate(1-) + L-glutamine zwitterion + L-proline + L-histidine zwitterion + L-alanine zwitterion + L-serine + L-cysteine zwitterion + L-methionine zwitterion + L-phenylalanine + L-tryptophan zwitterion + AMP + GMP(3-) + CMP + UMP(2-) + dAMP + dGMP(2-) + dCMP(2-) + dTMP + glycogen + ATP -> ADP + phosphate + biomass | biomass | - | - | -
ATP:protein phosphotransferase | ATP + protein polypeptide chain <-> a phosphoprotein + ADP | intracellular | 2.7.1.13, 2.7.11.1, 2.7.11.10, 2.7.11.11, 2.7.11.12, 2.7.11.13, 2.7.11.17, 2.7.11.21, 2.7.11.22, 2.7.11.24, 2.7.11.25, 2.7.11.30, 2.7.11.8, 2.7.11.9, 2.7.12.1, 2.7.12.2 | MetaCyc_GHJJ_262_MONOMER | -
MNXR20651_i | ATP + long chain polyphosphate <-> long chain polyphosphate + ADP | intracellular | 2.7.4.1 | MetaCyc_GHJJ_2244_MONOMER | -
MNXR61766_i | H2O + protein polypeptide chain <-> aspartate(1-) + protein polypeptide chain | intracellular | 3.4.19.5 | MetaCyc_GHJJ_714_MONOMER | -
MNXR19827_i | polypeptide <-> 2 polypeptide | intracellular | 3.4.11.-, 3.4.11.2, 3.4.21.- | MetaCyc_GHJJ_3161_MONOMER | -